One subsystem of Saccha (anicetdji/metabolic-modelling), a genome-scale metabolic model of Escherichia coli str. K-12 substr. MG1655: 366 reactions and 299 genes (part 1 of 3).
The model file names no subsystems; reactions are grouped by the subsystem or pathway that their identifiers have in BiGG, VMH, KEGG or MetaCyc, so a group may be only a fragment of its pathway.

reaction | equation | compartment | EC | gene rule | PMID
1,2 diacylglycerol transport via flipping (periplasm to cytoplasm, n-C12:0) | 1,2-Diacyl-sn-glycerol (didodecanoyl, n-C12:0) [periplasm] → 1,2-Diacyl-sn-glycerol (didodecanoyl, n-C12:0) [cytosol] | several | - | - | -
1,2 diacylglycerol transport via flipping (periplasm to cytoplasm, n-C14:0) | 1,2-Diacyl-sn-glycerol (ditetradecanoyl, n-C14:0) [periplasm] → 1,2-Diacyl-sn-glycerol (ditetradecanoyl, n-C14:0) [cytosol] | several | - | - | -
1,2 diacylglycerol transport via flipping (periplasm to cytoplasm, n-C14:1) | 1,2-Diacyl-sn-glycerol (ditetradec-7-enoyl, n-C14:1) [periplasm] → 1,2-Diacyl-sn-glycerol (ditetradec-7-enoyl, n-C14:1) [cytosol] | several | - | - | -
1,2 diacylglycerol transport via flipping (periplasm to cytoplasm, n-C16:0) | 1,2-Diacyl-sn-glycerol (dihexadecanoyl, n-C16:0) [periplasm] → 1,2-Diacyl-sn-glycerol (dihexadecanoyl, n-C16:0) [cytosol] | several | - | - | -
1,2 diacylglycerol transport via flipping (periplasm to cytoplasm, n-C16:1) | 1,2-Diacyl-sn-glycerol (dihexadec-9-enoyl, n-C16:1) [periplasm] → 1,2-Diacyl-sn-glycerol (dihexadec-9-enoyl, n-C16:1) [cytosol] | several | - | - | -
1,2 diacylglycerol transport via flipping (periplasm to cytoplasm, n-C18:0) | 1,2-Diacyl-sn-glycerol (dioctadecanoyl, n-C18:0) [periplasm] → 1,2-Diacyl-sn-glycerol (dioctadecanoyl, n-C18:0) [cytosol] | several | - | - | -
1,2 diacylglycerol transport via flipping (periplasm to cytoplasm, n-C18:1) | 1,2-Diacyl-sn-glycerol (dioctadec-11-enoyl, n-C18:1) [periplasm] → 1,2-Diacyl-sn-glycerol (dioctadec-11-enoyl, n-C18:1) [cytosol] | several | - | - | -
(R)-Propane-1,2-diol facilitated transport (periplasm) | (R)-Propane-1,2-diol [periplasm] ⇌ (R)-Propane-1,2-diol [cytosol] | several | - | - | -
(S)-Propane-1,2-diol facilitated transport (periplasm) | (S)-Propane-1,2-diol [periplasm] ⇌ (S)-Propane-1,2-diol [cytosol] | several | - | - | -
1,4-alpha-D-glucan transport via ABC system (periplasm) | 1,4-alpha-D-glucan [periplasm] + ATP [cytosol] + H2O [cytosol] → 1,4-alpha-D-glucan [cytosol] + ADP [cytosol] + H+ [cytosol] + Phosphate [cytosol] | several | - | malG [b4032] and malE [b4034] and malK [b4035] and malF [b4033] | -
2,3-diaminopropionate transport in via proton symport | 2,3-diaminopropionate [periplasm] + H+ [periplasm] → 2,3-diaminopropionate [cytosol] + H+ [cytosol] | several | - | - | -
Na+/ 2,3-Dioxo-L-gulonate symport (periplasm) | 2,3-Dioxo-L-gulonate [periplasm] + Sodium [periplasm] → 2,3-Dioxo-L-gulonate [cytosol] + Sodium [cytosol] | several | - | yiaM [b3577] and yiaO [b3579] and yiaN [b3578] | -
2-Acyl-sn-glycero-3-phosphatidate (n-C12:0) transporter via facilitated diffusion (periplasm) | 2-dodecanoyl-sn-glycerol 3-phosphate [periplasm] → 2-dodecanoyl-sn-glycerol 3-phosphate [cytosol] | several | - | lplT [b2835] | -
2-Acyl-sn-glycero-3-phosphatidate (n-C14:0) transporter via facilitated diffusion (periplasm) | 2-tetradecanoyl-sn-glycerol 3-phosphate [periplasm] → 2-tetradecanoyl-sn-glycerol 3-phosphate [cytosol] | several | - | lplT [b2835] | -
2-Acyl-sn-glycero-3-phosphatidate (n-C14:1) transporter via facilitated diffusion (periplasm) | 2-tetradec-7-enoyl-sn-glycerol 3-phosphate [periplasm] → 2-tetradec-7-enoyl-sn-glycerol 3-phosphate [cytosol] | several | - | lplT [b2835] | -
2-Acyl-sn-glycero-3-phosphatidate (n-C16:0) transporter via facilitated diffusion (periplasm) | 2-hexadecanoyl-sn-glycerol 3-phosphate [periplasm] → 2-hexadecanoyl-sn-glycerol 3-phosphate [cytosol] | several | - | lplT [b2835] | -
2-Acyl-sn-glycero-3-phosphatidate (n-C16:1) transporter via facilitated diffusion (periplasm) | 2-hexadec-9-enoyl-sn-glycerol 3-phosphate [periplasm] → 2-hexadec-9-enoyl-sn-glycerol 3-phosphate [cytosol] | several | - | lplT [b2835] | -
2-Acyl-sn-glycero-3-phosphatidate (n-C18:0) transporter via facilitated diffusion (periplasm) | 2-octadecanoyl-sn-glycerol 3-phosphate [periplasm] → 2-octadecanoyl-sn-glycerol 3-phosphate [cytosol] | several | - | lplT [b2835] | -
2-Acyl-sn-glycero-3-phosphatidate (n-C18:1) transporter via facilitated diffusion (periplasm) | 2-octadec-11-enoyl-sn-glycerol 3-phosphate [periplasm] → 2-octadec-11-enoyl-sn-glycerol 3-phosphate [cytosol] | several | - | lplT [b2835] | -
2-Acyl-sn-glycero-3-phosphoethanolamine (n-C12:0) transporter via facilitated diffusion (periplasm) | 2-Acyl-sn-glycero-3-phosphoethanolamine (n-C12:0) [periplasm] → 2-Acyl-sn-glycero-3-phosphoethanolamine (n-C12:0) [cytosol] | several | - | lplT [b2835] | -
2-Acyl-sn-glycero-3-phosphoethanolamine (n-C14:0) transporter via facilitated diffusion (periplasm) | 2-Acyl-sn-glycero-3-phosphoethanolamine (n-C14:0) [periplasm] → 2-Acyl-sn-glycero-3-phosphoethanolamine (n-C14:0) [cytosol] | several | - | lplT [b2835] | -
2-Acyl-sn-glycero-3-phosphoethanolamine (n-C14:1) transporter via facilitated diffusion (periplasm) | 2-Acyl-sn-glycero-3-phosphoethanolamine (n-C14:1) [periplasm] → 2-Acyl-sn-glycero-3-phosphoethanolamine (n-C14:1) [cytosol] | several | - | lplT [b2835] | -
2-Acyl-sn-glycero-3-phosphoethanolamine (n-C16:0) transporter via facilitated diffusion (periplasm) | 2-Acyl-sn-glycero-3-phosphoethanolamine (n-C16:0) [periplasm] → 2-Acyl-sn-glycero-3-phosphoethanolamine (n-C16:0) [cytosol] | several | - | lplT [b2835] | -
2-Acyl-sn-glycero-3-phosphoethanolamine (n-C16:1) transporter via facilitated diffusion (periplasm) | 2-Acyl-sn-glycero-3-phosphoethanolamine (n-C16:1) [periplasm] → 2-Acyl-sn-glycero-3-phosphoethanolamine (n-C16:1) [cytosol] | several | - | lplT [b2835] | -
2-Acyl-sn-glycero-3-phosphoethanolamine (n-C18:0) transporter via facilitated diffusion (periplasm) | 2-Acyl-sn-glycero-3-phosphoethanolamine (n-C18:0) [periplasm] → 2-Acyl-sn-glycero-3-phosphoethanolamine (n-C18:0) [cytosol] | several | - | lplT [b2835] | -
2-Acyl-sn-glycero-3-phosphoethanolamine (n-C18:1) transporter via facilitated diffusion (periplasm) | 2-Acyl-sn-glycero-3-phosphoethanolamine (n-C18:1) [periplasm] → 2-Acyl-sn-glycero-3-phosphoethanolamine (n-C18:1) [cytosol] | several | - | lplT [b2835] | -
2-Acyl-sn-glycero-3-phosphoglycerol (n-C12:0) transporter via facilitated diffusion (periplasm) | 2-Acyl-sn-glycero-3-phosphoglycerol (n-C12:0) [periplasm] → 2-Acyl-sn-glycero-3-phosphoglycerol (n-C12:0) [cytosol] | several | - | lplT [b2835] | -
2-Acyl-sn-glycero-3-phosphoglycerol (n-C14:0) transporter via facilitated diffusion (periplasm) | 2-Acyl-sn-glycero-3-phosphoglycerol (n-C14:0) [periplasm] → 2-Acyl-sn-glycero-3-phosphoglycerol (n-C14:0) [cytosol] | several | - | lplT [b2835] | -
2-Acyl-sn-glycero-3-phosphoglycerol (n-C14:1) transporter via facilitated diffusion (periplasm) | 2-Acyl-sn-glycero-3-phosphoglycerol (n-C14:1) [periplasm] → 2-Acyl-sn-glycero-3-phosphoglycerol (n-C14:1) [cytosol] | several | - | lplT [b2835] | -
2-Acyl-sn-glycero-3-phosphoglycerol (n-C16:0) transporter via facilitated diffusion (periplasm) | 2-Acyl-sn-glycero-3-phosphoglycerol (n-C16:0) [periplasm] → 2-Acyl-sn-glycero-3-phosphoglycerol (n-C16:0) [cytosol] | several | - | lplT [b2835] | -
2-Acyl-sn-glycero-3-phosphoglycerol (n-C16:1) transporter via facilitated diffusion (periplasm) | 2-Acyl-sn-glycero-3-phosphoglycerol (n-C16:1) [periplasm] → 2-Acyl-sn-glycero-3-phosphoglycerol (n-C16:1) [cytosol] | several | - | lplT [b2835] | -
2-Acyl-sn-glycero-3-phosphoglycerol (n-C18:0) transporter via facilitated diffusion (periplasm) | 2-Acyl-sn-glycero-3-phosphoglycerol (n-C18:0) [periplasm] → 2-Acyl-sn-glycero-3-phosphoglycerol (n-C18:0) [cytosol] | several | - | lplT [b2835] | -
2-Acyl-sn-glycero-3-phosphoglycerol (n-C18:1) transporter via facilitated diffusion (periplasm) | 2-Acyl-sn-glycero-3-phosphoglycerol (n-C18:1) [periplasm] → 2-Acyl-sn-glycero-3-phosphoglycerol (n-C18:1) [cytosol] | several | - | lplT [b2835] | -
2-Deoxy-D-glucose transport via PEP:Pyr PTS (periplasm) | 2 Deoxy D glucose [periplasm] + Phosphoenolpyruvate [cytosol] → 2 Deoxy D glucose 6 phosphate [cytosol] + Pyruvate [cytosol] | several | - | ptsH [b2415] and manX [b1817] and manZ [b1819] and ptsI [b2416] and manY [b1818] | - Closed in the default model.
Pyruvate reversible transport via proton symport (periplasm) | H+ [periplasm] + Pyruvate [periplasm] ⇌ H+ [cytosol] + Pyruvate [cytosol] | several | - | - | -
3-hydroxypropionate transport via proton symport (periplasm) | 3-Hydroxypropanoate [cytosol] + H+ [cytosol] → 3-Hydroxypropanoate [periplasm] + H+ [periplasm] | several | - | - | -
P-aminobenzoyl glutamate:H+ symporter | 4-aminobenzoyl-glutamate [periplasm] + H+ [periplasm] ⇌ 4-aminobenzoyl-glutamate [cytosol] + H+ [cytosol] | several | - | abgT [b1336] | -
4-hydroxybenzoate transport out via antiporter | 4-Hydroxybenzoate [cytosol] + H+ [periplasm] → 4-Hydroxybenzoate [periplasm] + H+ [cytosol] | several | - | aaeB [b3240] and aaeA [b3241] | -
5-Dehydro-D-gluconate transport via proton symport, reversible (periplasm) | 5-Dehydro-D-gluconate [periplasm] + H+ [periplasm] ⇌ 5-Dehydro-D-gluconate [cytosol] + H+ [cytosol] | several | - | idnT [b4265] | -
5-Methylthio-D-ribose transport via proton symport (periplasm) | 5-Methylthio-D-ribose [cytosol] + H+ [cytosol] → 5-Methylthio-D-ribose [periplasm] + H+ [periplasm] | several | - | - | -
Acetoacetate transport via proton symport  (periplasm) | Acetoacetate [periplasm] + H+ [periplasm] ⇌ Acetoacetate [cytosol] + H+ [cytosol] | several | - | atoE [b2223] | -
Acetaldehyde reversible transport (periplasm) | Acetaldehyde [periplasm] ⇌ Acetaldehyde [cytosol] | several | - | none (spontaneous) | -
N-Acetyl-D-glucosamine transport via PEP:Pyr PTS  (periplasm) | N-Acetyl-D-glucosamine [periplasm] + Phosphoenolpyruvate [cytosol] → N-Acetyl-D-glucosamine 6-phosphate [cytosol] + Pyruvate [cytosol] | several | - | (ptsI [b2416] and crr [b2417] and ptsH [b2415] and ptsG [b1101]) or (ptsH [b2415] and ptsI [b2416] and nagE [b0679]) | - Closed in the default model.
N-acetyl-D-mannosamine transport via PTS  (periplasm) | N-Acetyl-D-mannosamine [periplasm] + Phosphoenolpyruvate [cytosol] → N-Acetyl-D-mannosamine 6-phosphate [cytosol] + Pyruvate [cytosol] | several | - | ptsH [b2415] and manY [b1818] and ptsI [b2416] and manX [b1817] and manZ [b1819] | - Closed in the default model.
N-acetylmuramate transport via PEP:Pyr PTS (periplasm) | N-Acetylmuramate [periplasm] + Phosphoenolpyruvate [cytosol] → N-acetylmuramate 6-phosphate [cytosol] + Pyruvate [cytosol] | several | - | crr [b2417] and ptsI [b2416] and ptsH [b2415] and murP [b2429] | - Closed in the default model.
N-acetylneuraminate proton symport (periplasm) | N-Acetylneuraminate [periplasm] + H+ [periplasm] → N-Acetylneuraminate [cytosol] + H+ [cytosol] | several | - | nanT [b3224] | -
O-Acetyl-L-serine export via facilitated transport | O-Acetyl-L-serine [cytosol] → O-Acetyl-L-serine [periplasm] | several | - | eamB [b2578] or eamA [b1533] | -
Acetate reversible transport via proton symport (periplasm) | Acetate [periplasm] + H+ [periplasm] ⇌ Acetate [cytosol] + H+ [cytosol] | several | - | satP [b0010] | -
Na+/Acetate symport (periplasm) | Acetate [periplasm] + Sodium [periplasm] → Acetate [cytosol] + Sodium [cytosol] | several | - | actP [b4067] | -
Adenine transport via proton symport (reversible) (periplasm) | Adenine [periplasm] + H+ [periplasm] ⇌ Adenine [cytosol] + H+ [cytosol] | several | - | xanP [b3654] or adeP [b3714] or adeQ [b3664] | -
Adenosine transport in via proton symport (periplasm) | Adenosine [periplasm] + H+ [periplasm] → Adenosine [cytosol] + H+ [cytosol] | several | - | nupG [b2964] or nupC [b2393] | -
Adenosine transport in via proton symport (periplasm) | Adenosine [periplasm] + H+ [periplasm] ⇌ Adenosine [cytosol] + H+ [cytosol] | several | - | xapB [b2406] | -
Adenosylcobalamin transport via ABC system (periplasm) | Adenosylcobalamin [periplasm] + ATP [cytosol] + H2O [cytosol] → Adenosylcobalamin [cytosol] + ADP [cytosol] + H+ [cytosol] + Phosphate [cytosol] | several | - | btuD [b1709] and btuF [b0158] and btuC [b1711] | -
2-oxoglutarate reversible transport via symport (periplasm) | 2-Oxoglutarate [periplasm] + H+ [periplasm] ⇌ 2-Oxoglutarate [cytosol] + H+ [cytosol] | several | - | kgtP [b2587] | -
D-alanyl-D-alanine (DalaDala) transport via ABC system (periplasm) | D-Alanyl-D-alanine [periplasm] + ATP [cytosol] + H2O [cytosol] → ADP [cytosol] + D-Alanyl-D-alanine [cytosol] + H+ [cytosol] + Phosphate [cytosol] | several | - | (dppA [b3544] and dppC [b3542] and dppB [b3543] and dppF [b3540] and dppD [b3541]) or (ddpA [b1487] and ddpB [b1486] and ddpF [b1483] and ddpC [b1485] and ddpD [b1484]) | -
Allantoin transport in via proton symport (periplasm) | Allantoin [periplasm] + H+ [periplasm] ⇌ Allantoin [cytosol] + H+ [cytosol] | several | - | allW [b0511] | -
D-allose transport via ABC system (periplasm) | D-Allose [periplasm] + ATP [cytosol] + H2O [cytosol] → ADP [cytosol] + D-Allose [cytosol] + H+ [cytosol] + Phosphate [cytosol] | several | - | alsA [b4087] and alsB [b4088] and alsC [b4086] | -
Aerobactin transport via ABC system (periplasm) | Aerobactin [periplasm] + ATP [cytosol] + H2O [cytosol] → ADP [cytosol] + Aerobactin [cytosol] + H+ [cytosol] + Phosphate [cytosol] | several | - | fhuC [b0151] and fhuB [b0153] and fhuD [b0152] | -
Arbutin transport via PEP:Pyr PTS (periplasm) | Arbutin [periplasm] + Phosphoenolpyruvate [cytosol] → Arbutin 6-phosphate [cytosol] + Pyruvate [cytosol] | several | - | (bglF [b3722] and ptsI [b2416] and ptsH [b2415]) or (ascF [b2715] and ptsI [b2416] and ptsH [b2415]) | - Closed in the default model.
L-ascorbate transport via PEP:Pyr PTS (periplasm) | L-Ascorbate [periplasm] + Phosphoenolpyruvate [cytosol] → L-ascorbate-6-phosphate [cytosol] + Pyruvate [cytosol] | several | - | ulaC [b4195] and ulaA [b4193] and ptsH [b2415] and ptsI [b2416] and ulaB [b4194] | - Closed in the default model.
L-asparagine reversible transport via proton symport (periplasm) | L-Asparagine [periplasm] + H+ [periplasm] ⇌ L-Asparagine [cytosol] + H+ [cytosol] | several | - | ansP [b1453] | -
Arsenite efflux via ATP hydrolysis (periplasm) | Arsenite [cytosol] + ATP [cytosol] + H2O [cytosol] → ADP [cytosol] + Arsenite [periplasm] + H+ [cytosol] + Phosphate [cytosol] | several | 3.6.3.16 | arsB [b3502] | -
L-aspartate transport via ABC system (periplasm) | L-Aspartate [periplasm] + ATP [cytosol] + H2O [cytosol] → ADP [cytosol] + L-Aspartate [cytosol] + H+ [cytosol] + Phosphate [cytosol] | several | 3.6.3.21 | gltJ [b0654] and gltL [b0652] and gltI [b0655] and gltK [b0653] | -
L-aspartate uptake via facillitated diffusion | L-Aspartate [periplasm] ⇌ L-Aspartate [cytosol] | several | - | dauA [b1206] | -
Succinate:aspartate antiporter (periplasm) | L-Aspartate [periplasm] + Succinate [cytosol] ⇌ L-Aspartate [cytosol] + Succinate [periplasm] | several | - | dcuA [b4138] or dcuB [b4123] or dcuC [b0621] | -
Succinate transport via diffusion in (periplasm) | Succinate [periplasm] ⇌ Succinate [cytosol] | several | - | dauA [b1206] | -
Citrate transport via succinate antiport (periplasm) | Citrate [periplasm] + Succinate [cytosol] → Citrate [cytosol] + Succinate [periplasm] | several | - | citT [b0612] | -
Citrate transport out via proton antiport (periplasm) | Citrate [cytosol] + H+ [periplasm] → Citrate [periplasm] + H+ [cytosol] | several | - | - | -
Succinate transport via proton symport (2 H) (periplasm) | 2 H+ [periplasm] + Succinate [periplasm] → 2 H+ [cytosol] + Succinate [cytosol] | several | - | dctA [b3528] or satP [b0010] | -
Succinate:fumarate antiporter (periplasm) | Fumarate [periplasm] + Succinate [cytosol] ⇌ Fumarate [cytosol] + Succinate [periplasm] | several | - | dcuB [b4123] or dcuC [b0621] or dcuA [b4138] | -
Fumarate transport via diffusion in (periplasm) | Fumarate [periplasm] ⇌ Fumarate [cytosol] | several | - | dauA [b1206] | -
Succintate transport via proton symport (3 H) (periplasm) | 3 H+ [periplasm] + Succinate [periplasm] → 3 H+ [cytosol] + Succinate [cytosol] | several | - | dcuB [b4123] or dcuA [b4138] | -
Succinate:malate antiporter (periplasm) | L-Malate [periplasm] + Succinate [cytosol] ⇌ L-Malate [cytosol] + Succinate [periplasm] | several | - | dcuA [b4138] or dcuB [b4123] or dcuC [b0621] | -
L-malate transport out via proton antiport (periplasm) | H+ [periplasm] + L-Malate [cytosol] → H+ [cytosol] + L-Malate [periplasm] | several | - | - | -
Malate transport via proton symport (2 H) (periplasm) | 2 H+ [periplasm] + L-Malate [periplasm] → 2 H+ [cytosol] + L-Malate [cytosol] | several | - | dctA [b3528] | -
Malate transport via proton symport (3 H) (periplasm) | 3 H+ [periplasm] + L-Malate [periplasm] → 3 H+ [cytosol] + L-Malate [cytosol] | several | - | dcuB [b4123] or dcuA [b4138] | -
Succinate:D-tartrate antiporter (periplasm) | Succinate [cytosol] + D-tartrate [periplasm] ⇌ Succinate [periplasm] + D-tartrate [cytosol] | several | - | dcuB [b4123] | -
Tartrate/succinate antiporter (periplasm) | Succinate [cytosol] + L-tartrate [periplasm] ⇌ Succinate [periplasm] + L-tartrate [cytosol] | several | - | ttdT [b3063] | -
Aspartate transport via proton symport (2 H) (periplasm) | L-Aspartate [periplasm] + 2 H+ [periplasm] → L-Aspartate [cytosol] + 2 H+ [cytosol] | several | - | dctA [b3528] | -
L-asparate transport via proton symport (3 H) (periplasm) | L-Aspartate [periplasm] + 3 H+ [periplasm] → L-Aspartate [cytosol] + 3 H+ [cytosol] | several | - | dcuA [b4138] or dcuB [b4123] | -
L-aspartate transport in via proton symport (periplasm) | L-Aspartate [periplasm] + H+ [periplasm] → L-Aspartate [cytosol] + H+ [cytosol] | several | - | gltP [b4077] | -
Beta-alanine transport in via proton symport (periplasm) | Beta-Alanine [periplasm] + H+ [periplasm] → Beta-Alanine [cytosol] + H+ [cytosol] | several | - | cycA [b4208] | -
Biotin transport via proton symport (periplasm) | Biotin [periplasm] + H+ [periplasm] → Biotin [cytosol] + H+ [cytosol] | several | - | - | -
Butanesulfonate transport via ABC system (periplasm) | ATP [cytosol] + Butanesulfonate [periplasm] + H2O [cytosol] → ADP [cytosol] + Butanesulfonate [cytosol] + H+ [cytosol] + Phosphate [cytosol] | several | - | (ssuC [b0934] and ssuB [b0933] and ssuA [b0936]) or (tauB [b0366] and tauA [b0365] and tauC [b0367]) | -
Butyrate transport via proton symport, reversible (periplasm) | Butyrate (n-C4:0) [periplasm] + H+ [periplasm] ⇌ Butyrate (n-C4:0) [cytosol] + H+ [cytosol] | several | - | atoE [b2223] | -
Cobinamide transport via ABC system (uptake, periplasm) | ATP [cytosol] + Cobinamide [periplasm] + H2O [cytosol] → ADP [cytosol] + Cobinamide [cytosol] + H+ [cytosol] + Phosphate [cytosol] | several | 3.6.3.33 | btuC [b1711] and btuF [b0158] and btuD [b1709] | -
Cob(1)alamin transport via ABC system (periplasm) | ATP [cytosol] + Cob(I)alamin [periplasm] + H2O [cytosol] → ADP [cytosol] + Cob(I)alamin [cytosol] + H+ [cytosol] + Phosphate [cytosol] | several | 3.6.3.33 | btuD [b1709] and btuF [b0158] and btuC [b1711] | -
Cellobiose transport via PEPPyr PTS | Cellobiose [extracellular space] + Phosphoenolpyruvate [cytosol] → 6-Phospho-beta-D-glucosyl-(1,4)-D-glucose [cytosol] + Pyruvate [cytosol] | several | - | (ascF [b2715] and ptsI [b2416] and ptsH [b2415]) or (ptsI [b2416] and (chbB [b1738] and chbC [b1737] and chbA [b1736]) and ptsH [b2415]) | - Closed in the default model.
L-Cysteinylglycine (Cys-Gly) transport via ABC system (periplasm) | ATP [cytosol] + Cys Gly [periplasm] + H2O [cytosol] → ADP [cytosol] + Cys Gly [cytosol] + H+ [cytosol] + Phosphate [cytosol] | several | - | dppA [b3544] and dppC [b3542] and dppB [b3543] and dppF [b3540] and dppD [b3541] | -
Methane Transport(periplasm) | Methane [cytosol] → Methane [periplasm] | several | - | - | -
Cholate transport via proton antiport | Cholate c [cytosol] + H+ [periplasm] → Cholate c [periplasm] + H+ [cytosol] | several | - | mdtM [b4337] | -
Chitobiose transport via PEP:Pyr PTS (periplasm) | N,N'-diacetylchitobiose [periplasm] + Phosphoenolpyruvate [cytosol] → Diacetylchitobiose-6-phosphate [cytosol] + Pyruvate [cytosol] | several | - | (chbB [b1738] and chbC [b1737] and chbA [b1736]) and ptsH [b2415] and ptsI [b2416] | - Closed in the default model.
CO2 transporter via diffusion (periplasm) | CO2 [periplasm] ⇌ CO2 [cytosol] | several | - | none (spontaneous) | -
Coprogen transport via ABC system (periplasm) | ATP [cytosol] + Coprogen [periplasm] + H2O [cytosol] → ADP [cytosol] + Coprogen [cytosol] + H+ [cytosol] + Phosphate [cytosol] | several | - | fhuC [b0151] and fhuB [b0153] and fhuD [b0152] | -
L-carnitine transport via ABC system (periplasm) | ATP [cytosol] + L-Carnitine [periplasm] + H2O [cytosol] → ADP [cytosol] + L-Carnitine [cytosol] + H+ [cytosol] + Phosphate [cytosol] | several | - | proX [b2679] and proV [b2677] and proW [b2678] | -
L-carnitine outward transport (H+ antiport) | L-Carnitine [periplasm] + H+ [periplasm] ⇌ L-Carnitine [cytosol] + H+ [cytosol] | several | - | proP [b4111] | -
Carnitine/butyrobetaine antiporter (periplasm) | L-Carnitine [periplasm] + Gamma-butyrobetaine [cytosol] → L-Carnitine [cytosol] + Gamma-butyrobetaine [periplasm] | several | - | caiT [b0040] | -
Cytosine transport in via proton symport (periplasm) | Cytosine [periplasm] + H+ [periplasm] → Cytosine [cytosol] + H+ [cytosol] | several | - | codB [b0336] | -
Crotonobetaine transport via ABC system (periplasm) | ATP [cytosol] + Crotonobetaine [periplasm] + H2O [cytosol] → ADP [cytosol] + Crotonobetaine [cytosol] + H+ [cytosol] + Phosphate [cytosol] | several | - | proW [b2678] and proV [b2677] and proX [b2679] | -
Cronobetaine outward transport (H+ antiport) | Crotonobetaine [periplasm] + H+ [periplasm] ⇌ Crotonobetaine [cytosol] + H+ [cytosol] | several | - | proP [b4111] | -
Copper transport out via permease (no H+) | Cu+ [cytosol] → Cu+ [periplasm] | several | - | mscL [b3291] or mscK [b0465] or ynaI [b1330] or ybdG [b0577] or mscM [b4159] or mscS [b2924] or ybiO [b0808] | -
Cyanate transport via proton symport (periplasm) | Cyanate [periplasm] + H+ [periplasm] → Cyanate [cytosol] + H+ [cytosol] | several | - | cynX [b0341] | -
D-cysteine uptake via ABC system (periplasm) | ATP [cytosol] + D-Cysteine [periplasm] + H2O [cytosol] → ADP [cytosol] + D-Cysteine [cytosol] + H+ [cytosol] + Phosphate [cytosol] | several | - | - | -
Cystine efflux transport | L Cystine [cytosol] → L Cystine [periplasm] | several | - | yijE [b3943] | -
Cytidine transport in via proton symport (periplasm) | Cytidine [periplasm] + H+ [periplasm] → Cytidine [cytosol] + H+ [cytosol] | several | - | nupC [b2393] or nupG [b2964] | -
Cytidine transport in via proton symport (periplasm) | Cytidine [periplasm] + H+ [periplasm] ⇌ Cytidine [cytosol] + H+ [cytosol] | several | - | xapB [b2406] | -
Deoxyadenosine transport in via proton symport (periplasm) | Deoxyadenosine [periplasm] + H+ [periplasm] → Deoxyadenosine [cytosol] + H+ [cytosol] | several | - | nupC [b2393] or nupG [b2964] | -
D-alanine transport in via proton symport (periplasm) | D-Alanine [periplasm] + H+ [periplasm] → D-Alanine [cytosol] + H+ [cytosol] | several | - | cycA [b4208] | -
M-diaminopimelic acid ABC transport (periplasm) | Meso-2,6-Diaminoheptanedioate [periplasm] + ATP [cytosol] + H2O [cytosol] → Meso-2,6-Diaminoheptanedioate [cytosol] + ADP [cytosol] + H+ [cytosol] + Phosphate [cytosol] | several | - | - | -
Deoxycytidine transport in via proton symport (periplasm) | Deoxycytidine [periplasm] + H+ [periplasm] → Deoxycytidine [cytosol] + H+ [cytosol] | several | - | nupC [b2393] or nupG [b2964] | -
2-dehydro-3-deoxy-D-gluconate transport via proton symport, reversible (periplasm) | 2-Dehydro-3-deoxy-D-gluconate [periplasm] + H+ [periplasm] ⇌ 2-Dehydro-3-deoxy-D-gluconate [cytosol] + H+ [cytosol] | several | - | kdgT [b3909] | -
Deoxyguanosine transport in via proton symport (periplasm) | Deoxyguanosine [periplasm] + H+ [periplasm] → Deoxyguanosine [cytosol] + H+ [cytosol] | several | - | nupG [b2964] | -
Dihydroxyacetone transport via facilitated diffusion (periplasm) | Dihydroxyacetone [periplasm] ⇌ Dihydroxyacetone [cytosol] | several | - | - | -
2,3-dihydroxypropane 1-sulfonate transporter | 2,3-Dihydroxypropane-1-sulfonate [cytosol] → 2,3-Dihydroxypropane-1-sulfonate [periplasm] | several | - | yihP [b3877] | -
Deoxyinosine transport in via proton symport (periplasm) | Deoxyinosine [periplasm] + H+ [periplasm] → Deoxyinosine [cytosol] + H+ [cytosol] | several | - | nupG [b2964] | -
Dimethyl sulfoxide transport via diffusion (periplasm) | Dimethyl sulfoxide [periplasm] ⇌ Dimethyl sulfoxide [cytosol] | several | - | none (spontaneous) | -
D-serine transport in via proton symport (periplasm) | H+ [periplasm] + D-Serine [periplasm] → H+ [cytosol] + D-Serine [cytosol] | several | - | cycA [b4208] | -
Deoxyuridine transport in via proton symport (periplasm) | Deoxyuridine [periplasm] + H+ [periplasm] → Deoxyuridine [cytosol] + H+ [cytosol] | several | - | nupC [b2393] or nupG [b2964] | -
D-xylonate reversible tranposrt (periplasm) | D-Xylonate [periplasm] ⇌ D-Xylonate [cytosol] | several | - | - | -
D-lactate transport via proton symport (periplasm) | H+ [periplasm] + D-Lactate [periplasm] ⇌ H+ [cytosol] + D-Lactate [cytosol] | several | - | lldP [b3603] or glcA [b2975] | -
Ethanolamine transport in via proton symport | Ethanolamine [periplasm] + H+ [periplasm] → Ethanolamine [cytosol] + H+ [cytosol] | several | - | - | -
Ethanesulfonate transport via ABC system (periplasm) | ATP [cytosol] + Ethanesulfonate [periplasm] + H2O [cytosol] → ADP [cytosol] + Ethanesulfonate [cytosol] + H+ [cytosol] + Phosphate [cytosol] | several | - | ssuC [b0934] and ssuB [b0933] and ssuA [b0936] | -
Ethanol reversible transport via diffusion (periplasm) | Ethanol [periplasm] ⇌ Ethanol [cytosol] | several | - | none (spontaneous) | -
Fructose-6-phosphate transport via phosphate antiport (periplasm) | D-Fructose 6-phosphate [periplasm] + 2 Phosphate [cytosol] → D-Fructose 6-phosphate [cytosol] + 2 Phosphate [periplasm] | several | - | uhpT [b3666] | -
FAD transporter, periplasm | Flavin adenine dinucleotide oxidized [cytosol] → Flavin adenine dinucleotide oxidized [periplasm] | several | - | yeeO [b1985] | -
Formaldehyde transport via diffusion (periplasm) | Formaldehyde [periplasm] ⇌ Formaldehyde [cytosol] | several | - | none (spontaneous) | -
Enterochelin transport (secretion) | Enterochelin [cytosol] + H+ [periplasm] → Enterochelin [periplasm] + H+ [cytosol] | several | - | entS [b0591] | -

Subsystem: Transport, Inner Membrane